One subsystem of A. shahii H1 (complicatedZ/CGP), a genome-scale metabolic model of an organism or community that the file does not name: 12 reactions and 15 genes.
The model file names no subsystems; reactions are grouped by the subsystem or pathway that their identifiers have in BiGG, VMH, KEGG or MetaCyc, so a group may be only a fragment of its pathway.

1. ATP:oxaloacetate carboxy-lyase (transphosphorylating;phosphoenolpyruvate-forming), EC 4.1.1.49
   ATP + Oxaloacetate -> ADP + CO2 + Phosphoenolpyruvate  (cytosol)
   Genes: MIGLMCHO_00810

2. 2-phospho-D-glycerate hydro-lyase (phosphoenolpyruvate-forming), EC 4.2.1.11
   2-Phospho-D-glycerate <-> H2O + Phosphoenolpyruvate  (cytosol)
   Genes: MIGLMCHO_00499

3. ATP:pyruvate 2-O-phosphotransferase, EC 2.7.1.40
   ATP + Pyruvate -> ADP + Phosphoenolpyruvate + H+  (cytosol)
   Genes: MIGLMCHO_00036

4. D-Glyceraldehyde-3-phosphate:NAD+ oxidoreductase(phosphorylating), EC 1.2.1.12, 1.2.1.59
   NAD + Phosphate + Glyceraldehyde3-phosphate <-> NADH + H+ + 1,3-Bisphospho-D-glycerate  (cytosol)
   Genes: MIGLMCHO_00441

5. ATP:3-phospho-D-glycerate 1-phosphotransferase, EC 2.7.2.3
   ATP + 3-Phosphoglycerate <-> ADP + 1,3-Bisphospho-D-glycerate  (cytosol)
   Genes: MIGLMCHO_02464

6. Acetaldehyde:NAD+ oxidoreductase, EC 1.2.1.3, 1.2.1.5
   H2O + NAD + Acetaldehyde -> NADH + Acetate + 2 H+  (cytosol)
   Genes: MIGLMCHO_02366

7. beta-D-Glucose 6-phosphate ketol-isomerase, EC 5.3.1.9
   beta-D-Glucose 6-phosphate <-> D-fructose-6-phosphate  (cytosol)
   Genes: MIGLMCHO_02511

8. D-glyceraldehyde-3-phosphate aldose-ketose-isomerase, EC 5.3.1.1
   Glyceraldehyde3-phosphate <-> Glycerone-phosphate  (cytosol)
   Genes: MIGLMCHO_02219

9. 2-Phospho-D-glycerate 2,3-phosphomutase, EC 5.4.2.1, 5.4.2.11, 5.4.2.12
   2-Phospho-D-glycerate <-> 3-Phosphoglycerate  (cytosol)
   Genes: MIGLMCHO_01633 or MIGLMCHO_03054

10. pyruvate:thiamin diphosphate acetaldehydetransferase (decarboxylating), EC 1.2.4.1, 2.2.1.6, 4.1.1.1
   Pyruvate + TPP + H+ -> CO2 + 2-Hydroxyethyl-ThPP  (cytosol)
   Genes: MIGLMCHO_01322 and MIGLMCHO_01323

11. alpha-D-Glucose 1-phosphate 1,6-phosphomutase, EC 5.4.2.2, 5.4.2.5
   Glucose-1-phosphate <-> D-glucose-6-phosphate  (cytosol)
   Genes: MIGLMCHO_01566

12. D-glucose 1-epimerase, EC 5.1.3.3
   D-Glucose <-> beta-D-Glucose  (cytosol)
   Genes: MIGLMCHO_01957 or MIGLMCHO_01380

Subsystem: Glycolysis / Gluconeogenesis